# Phosphatidylcholine Biosynthesis PC(20:1(11Z)/20:0) (SMP0131048)

Organism: Mus musculus
Category: Metabolite Pathway / Metabolic

## Reactions among these elements
1. Ethanolamine + Adenosine triphosphate => O-Phosphoethanolamine + Adenosine diphosphate + Hydrogen Ion; catalyst: Choline/ethanolamine kinase (Chka)
2. Cytidine triphosphate + O-Phosphoethanolamine => Pyrophosphate + CDP-ethanolamine; catalyst: Ethanolamine-phosphate cytidylyltransferase (Pcyt2)
3. CDP-ethanolamine + DG(20:1(11Z)/20:0/0:0) => Cytidine monophosphate + PE(20:1(11Z)/20:0); catalyst: Choline/ethanolaminephosphotransferase
4. S-Adenosylmethionine + PE(20:1(11Z)/20:0) => S-Adenosylhomocysteine + PE-NMe(20:1(11Z)/20:0); catalyst: Phosphatidylethanolamine N-methyltransferase
5. PE-NMe(20:1(11Z)/20:0) + S-Adenosylmethionine => PE-NMe2(20:1(11Z)/20:0) + S-Adenosylhomocysteine; catalyst: Phosphatidylethanolamine N-methyltransferase
6. S-Adenosylmethionine + PE-NMe2(20:1(11Z)/20:0) => S-Adenosylhomocysteine + PC(20:1(11Z)/20:0); catalyst: Phosphatidylethanolamine N-methyltransferase
7. Choline + Adenosine triphosphate => Phosphorylcholine + Adenosine diphosphate; catalyst: Choline/ethanolamine kinase (Chka)
8. Phosphorylcholine + Cytidine triphosphate + Hydrogen Ion => CDP-Choline + Pyrophosphate; catalyst: Choline-phosphate cytidylyltransferase (Pcyt1a)
9. CDP-Choline + DG(20:1(11Z)/20:0/0:0) => Cytidine monophosphate + Hydrogen Ion + PC(20:1(11Z)/20:0); catalyst: Choline/ethanolaminephosphotransferase
10. PS(20:1(11Z)/20:0) => PE(20:1(11Z)/20:0) + Carbon dioxide; catalyst: Phosphatidylserine decarboxylase

## Proteins
Ethanolamine-phosphate cytidylyltransferase (Pcyt2, Q922E4); Phosphatidylethanolamine N-methyltransferase (Pemt, Q61907); Phosphatidylethanolamine N-methyltransferase (Pemt, Q8R0I1); Choline-phosphate cytidylyltransferase; Choline/ethanolamine kinase; Choline/EthanolaminePhosphoTransferase

## Genes in the diagram
Chka, Cept1

## Metabolites
Adenosine diphosphate; Adenosine triphosphate; Carbon dioxide; CDP-Choline; CDP-ethanolamine; Choline; Cytidine monophosphate; Cytidine triphosphate; DG(20:1(11Z)/20:0/0:0); Ethanolamine; Hydrogen Ion; O-Phosphoethanolamine; PC(20:1(11Z)/20:0); PE(20:1(11Z)/20:0); PE-NMe(20:1(11Z)/20:0); PE-NMe2(20:1(11Z)/20:0); Phosphorylcholine; PS(20:1(11Z)/20:0); Pyrophosphate; S-Adenosylhomocysteine; S-Adenosylmethionine

## Summary
Phosphatidylcholines (PC) are a class of phospholipids that incorporate a phosphocholine headgroup into a diacylglycerol backbone. They are the most abundant phospholipid in eukaryotic cell membranes and has both structural and signalling roles. In eukaryotes, there exist two phosphatidylcholine biosynthesis pathways: the Kennedy pathway and the methylation pathway. The Kennedy pathway begins with the direct phosphorylation of free choline into phosphocholine followed by conversion into CDP-choline and subsequently phosphatidylcholine. It is the major synthesis route in animals. The methylation pathway involves the 3 successive methylations of phosphatidylethanolamine to form phosphatidylcholine. The first reaction of the Kennedy pathway involves the cytosol-localized enzyme choline/ethanolamine kinase catalyzing the conversion of choline into phosphocholine. Second, choline-phosphate cytidylyltransferase, localized to the endoplasmic reticulum membrane, catalyzes the conversion of phosphocholine to CDP-choline. Last, choline/ethanolaminephosphotransferase catalyzes phosphatidylcholine biosynthesis from CDP-choline. It requires either magnesium or manganese ions as cofactors. A parallel Kennedy pathway forms phosphatidylethanolamine from ethanolamine - the only difference being a different enzyme, ethanolamine-phosphate cytidylyltransferase, catalyzing the second step. Phosphatidylethanolamine is also synthesized from phosphatidylserine in the mitochondrial membrane by phosphatidylserine decarboxylase. Phosphatidylethanolamine funnels into the methylation pathway in which phosphatidylethanolamine N-methyltransferase (PEMT) then catalyzes three sequential N-methylation steps to convert phosphatidylethanolamine to phosphatidylcholine. PEMT uses S-adenosyl-L-methionine as a methyl donor.

## References
PMID 8307580, PMID 7918629, PMID 9148929, PMID 15489334, PMID 21183079, PMID 9714798, PMID 10706593, PMID 19468303